A KEGG organism pathway
Organism: Escherichia coli O55:H7 CB9615 (EPEC) (Prokaryotes > Bacteria > Enterobacteria > Escherichia)
Derived from the reference map by orthology, which does not show that the pathway is active here.

## Reaction sequence 1
(1) L-Glutamine => Carbamoyl phosphate. 2 ATP + L-Glutamine + HCO3- + H2O <=> 2 ADP + Orthophosphate + L-Glutamate + Carbamoyl phosphate (R00575, EC 6.3.5.5). Catalysed by carbamoyl-phosphate synthase large subunit: carB (G2583_0034); carbamoyl-phosphate synthase small subunit: carA (G2583_0033).
(2) Carbamoyl phosphate => N-Carbamoyl-L-aspartate. Carbamoyl phosphate + L-Aspartate <=> Orthophosphate + N-Carbamoyl-L-aspartate (R01397, EC 2.1.3.2). Catalysed by aspartate carbamoyltransferase catalytic subunit: pyrB (G2583_5075); aspartate carbamoyltransferase regulatory subunit: pyrI (G2583_5074).
(3) N-Carbamoyl-L-aspartate <=> (S)-Dihydroorotate. (S)-Dihydroorotate + H2O <=> N-Carbamoyl-L-aspartate (R01993, EC 3.5.2.3). Catalysed by dihydroorotase: pyrC (G2583_1321).
(4) (S)-Dihydroorotate <=> Orotate. (S)-Dihydroorotate + Quinone <=> Orotate + Hydroquinone (R01868, EC 1.3.5.2). Catalysed by dihydroorotate dehydrogenase: pyrD (G2583_1180).
(5) Orotate + 5-Phospho-alpha-D-ribose 1-diphosphate <=> Orotidine 5'-phosphate. Orotidine 5'-phosphate + Diphosphate <=> Orotate + 5-Phospho-alpha-D-ribose 1-diphosphate (R01870, EC 2.4.2.10). Catalysed by orotate phosphoribosyltransferase: pyrE (G2583_4378).
(6) Orotidine 5'-phosphate => UMP. Orotidine 5'-phosphate <=> UMP + CO2 (R00965, EC 4.1.1.23). Catalysed by orotidine-5'-phosphate decarboxylase: pyrF (G2583_1622).

## Reaction sequence 2
(1) UDP => dUDP. dUDP + Thioredoxin disulfide + H2O <=> Thioredoxin + UDP (R02018, EC 1.17.4.1). Catalysed by ribonucleoside-diphosphate reductase alpha chain: nrdA (G2583_2772), nrdE (G2583_3323); ribonucleoside-diphosphate reductase beta chain: nrdB (G2583_2773), nrdF (G2583_3324).
(2) dUDP <=> dUTP. ATP + dUDP <=> ADP + dUTP (R02331, EC 2.7.4.6). Catalysed by nucleoside-diphosphate kinase: ndk (G2583_3043).
(3) dUTP => dUMP. dUTP + H2O <=> dUMP + Diphosphate (R02100, EC 3.6.1.23). Catalysed by dUTP diphosphatase: dut (G2583_4376).
(4) dUMP => dTMP. dUMP + 5,10-Methylenetetrahydrofolate <=> Dihydrofolate + dTMP (R02101, EC 2.1.1.45). Catalysed by thymidylate synthase: thyA (G2583_3481).
(5) dTMP => dTDP. ATP + dTMP <=> ADP + dTDP (R02094, EC 2.7.4.9). Catalysed by dTMP kinase: tmk (G2583_1358).
(6) dTDP <=> dTTP. ATP + dTDP <=> ADP + dTTP (R02093, EC 2.7.4.6). Catalysed by nucleoside-diphosphate kinase: ndk.

## Reaction sequence 3
(1) UMP <=> UDP. ATP + UMP <=> ADP + UDP (R00158, EC 2.7.4.22). Catalysed by uridylate kinase: pyrH (G2583_0174).
(2) UDP <=> UTP. ATP + UDP <=> ADP + UTP (R00156, EC 2.7.4.6). Catalysed by nucleoside-diphosphate kinase: ndk.
(3) UTP => CTP. ATP + UTP + Ammonia <=> ADP + Orthophosphate + CTP (R00571, EC 6.3.4.2). Catalysed by CTP synthase: pyrG (G2583_3432). Alternatively: ATP + UTP + L-Glutamine + H2O <=> ADP + Orthophosphate + CTP + L-Glutamate (R00573, EC 6.3.4.2). Catalysed by CTP synthase: pyrG.
(4) CTP <=> CDP. ATP + CDP <=> ADP + CTP (R00570, EC 2.7.4.6). Catalysed by nucleoside-diphosphate kinase: ndk.

## Reaction sequence 4
(1) Uracil => (Z)-3-Ureidoacrylate peracid. Uracil + Reduced FMN + Oxygen <=> (Z)-3-Ureidoacrylate peracid + FMN (R09936, EC 1.14.99.46). Catalysed by pyrimidine oxygenase: rutA (G2583_1245); flavin reductase: rutF (G2583_1240).
(2) (Z)-3-Ureidoacrylate peracid => (Z)-3-Peroxyaminoacrylate. (Z)-3-Ureidoacrylate peracid + H2O <=> (Z)-3-Peroxyaminoacrylate + Carbamate (R09947, EC 3.5.1.110). Catalysed by ureidoacrylate peracid hydrolase: rutB (G2583_1244).
(3) (Z)-3-Peroxyaminoacrylate <=> Aminoacrylate (R09982). Catalysed by aminoacrylate peracid reductase: rutC (G2583_1243).
(4) Aminoacrylate => 3-Oxopropanoate. Aminoacrylate + H2O <=> 3-Oxopropanoate + Ammonia (R09983, EC 3.5.1.-). Catalysed by aminoacrylate hydrolase: rutD (G2583_1242).
(5) 3-Oxopropanoate => 3-Hydroxypropanoate. 3-Hydroxypropanoate + NADP+ <=> 3-Oxopropanoate + NADPH + H+ (R09289, EC 1.1.1.-). Catalysed by 3-hydroxypropanoate dehydrogenase: rutE (G2583_1241); 3-hydroxy acid dehydrogenase / malonic semialdehyde reductase: ydfG (G2583_1906).

## Reaction sequence 5
(1) ADP => dADP. dADP + Thioredoxin disulfide + H2O <=> Thioredoxin + ADP (R02017, EC 1.17.4.1). Catalysed by ribonucleoside-diphosphate reductase alpha chain: nrdA, nrdE; ribonucleoside-diphosphate reductase beta chain: nrdB, nrdF.
(2) dADP => dATP. ATP + dADP <=> ADP + dATP (R01137, EC 2.7.4.6). Catalysed by nucleoside-diphosphate kinase: ndk.
(3) New starting compound: GDP => dGDP. dGDP + Thioredoxin disulfide + H2O <=> GDP + Thioredoxin (R02019, EC 1.17.4.1). Catalysed by ribonucleoside-diphosphate reductase alpha chain: nrdA, nrdE; ribonucleoside-diphosphate reductase beta chain: nrdB, nrdF.
(4) dGDP => dGTP. ATP + dGDP <=> ADP + dGTP (R01857, EC 2.7.4.6). Catalysed by nucleoside-diphosphate kinase: ndk.
(5) New starting compound: CDP => dCDP. dCDP + Thioredoxin disulfide + H2O <=> Thioredoxin + CDP (R02024, EC 1.17.4.1). Catalysed by ribonucleoside-diphosphate reductase alpha chain: nrdA, nrdE; ribonucleoside-diphosphate reductase beta chain: nrdB, nrdF.
(6) dCDP <=> dCTP. ATP + dCDP <=> ADP + dCTP (R02326, EC 2.7.4.6). Catalysed by nucleoside-diphosphate kinase: ndk.
(7) New starting compound: UDP => dUDP. Reaction R02018 (nrdA, nrdE, nrdB, nrdF), as in step 1 of reaction sequence 2.
(8) dUDP <=> dUTP. Reaction R02331 (ndk), as in step 2 of reaction sequence 2.

## Reaction sequence 6 (genes listed for only part of it)
(1) Uracil <=> 5,6-Dihydrouracil. 5,6-Dihydrouracil + NAD+ <=> Uracil + NADH + H+ (R00977, EC 1.3.1.1). Catalysed by dihydropyrimidine dehydrogenase (NAD+) subunit PreT: yeiT (G2583_2689); dihydropyrimidine dehydrogenase (NAD+) subunit PreA: yeiA (G2583_2690).
(2) 5,6-Dihydrouracil <=> 3-Ureidopropionate. 5,6-Dihydrouracil + H2O <=> 3-Ureidopropionate (R02269, EC 3.5.2.2). Catalysed by dihydropyrimidinase: hyuA (G2583_3527).
(3) 3-Ureidopropionate => beta-Alanine. Reaction R00905. No gene is listed for this step.
(4) New starting compound: Thymine <=> (R)-5,6-Dihydrothymine. (R)-5,6-Dihydrothymine + NAD+ <=> Thymine + NADH + H+ (R11026, EC 1.3.1.1). Catalysed by dihydropyrimidine dehydrogenase (NAD+) subunit PreT: yeiT; dihydropyrimidine dehydrogenase (NAD+) subunit PreA: yeiA.
(5) (R)-5,6-Dihydrothymine <=> (R)-3-Ureidoisobutyrate. (R)-5,6-Dihydrothymine + H2O <=> (R)-3-Ureidoisobutyrate (R03055, EC 3.5.2.2). Catalysed by dihydropyrimidinase: hyuA.
(6) (R)-3-Ureidoisobutyrate => (R)-3-Amino-2-methylpropanoate. Reaction R04666. No gene is listed for this step.

## Further reactions
* Uracil => UMP. UMP + Diphosphate <=> Uracil + 5-Phospho-alpha-D-ribose 1-diphosphate (R00966, EC 2.4.2.9). Catalysed by uracil phosphoribosyltransferase: upp (G2583_3021).
* UMP => Uridine. UMP + H2O <=> Uridine + Orthophosphate (R00963, EC 3.1.3.5, 3.1.3.-). Catalysed by 5'-nucleotidase: nagD (G2583_0836); 5'/3'-nucleotidase: surE (G2583_3392); pyrimidine 5'-nucleotidase: yjjG (G2583_5175); 5'-nucleotidase / UDP-sugar diphosphatase: ushA (G2583_0592).
* Uridine => UMP. ATP + Uridine <=> ADP + UMP (R00964, EC 2.7.1.48). Catalysed by uridine kinase: udk (G2583_2591).
* Uracil <=> Pseudouridine 5'-phosphate. Uracil + D-Ribose 5-phosphate <=> Pseudouridine 5'-phosphate + H2O (R01055, EC 4.2.1.70). Catalysed by pseudouridylate synthase: yeiN (G2583_2708).
* UMP => Uracil. UMP + H2O <=> Uracil + D-Ribose 5-phosphate (R12955, EC 3.2.2.10). Catalysed by pyrimidine/purine-5'-nucleotide nucleosidase: ygdH (G2583_3448).
* Uridine => UMP. UTP + Uridine <=> UDP + UMP (R00967). Catalysed by uridine kinase: udk.
* Uridine => UMP. GTP + Uridine <=> GDP + UMP (R00968, EC 2.7.1.48). Catalysed by uridine kinase: udk.
* Uridine => UMP. ITP + Uridine <=> IDP + UMP (R00970). Catalysed by uridine kinase: udk.
* Uridine => Uracil. Uridine + H2O <=> Uracil + D-Ribose (R01080, EC 3.2.2.8). Catalysed by pyrimidine-specific ribonucleoside hydrolase: rihA (G2583_0814); ribosylpyrimidine nucleosidase: rihB (G2583_2705); non-specific riboncleoside hydrolase: rihC (G2583_0031).
* Uridine <=> Uracil. Uridine + Orthophosphate <=> Uracil + alpha-D-Ribose 1-phosphate (R01876, EC 2.4.2.2, 2.4.2.3). Catalysed by uridine phosphorylase: udp (G2583_4631); purine/pyrimidine-nucleoside phosphorylase: yaiE (G2583_0499).
* Uridine => UMP. dGTP + Uridine <=> dGDP + UMP (R01880). Catalysed by uridine kinase: udk.
* Uridine => UMP. dTTP + Uridine <=> dTDP + UMP (R02097). Catalysed by uridine kinase: udk.
* Uridine => UMP. dCTP + Uridine <=> dCDP + UMP (R02327). Catalysed by uridine kinase: udk.
* Uridine => UMP. dUTP + Uridine <=> dUDP + UMP (R02332). Catalysed by uridine kinase: udk.
* dUMP => dUDP. ATP + dUMP <=> ADP + dUDP (R02098, EC 2.7.4.9). Catalysed by dTMP kinase: tmk.
* dUMP => Deoxyuridine. dUMP + H2O <=> Deoxyuridine + Orthophosphate (R02102, EC 3.1.3.5, 3.1.3.89, 3.1.3.-). Catalysed by 5'-nucleotidase: nagD; 5'/3'-nucleotidase: surE; 5'-nucleotidase: yfdR (G2583_5180); 5'-deoxynucleotidase: yfbR (G2583_2828); pyrimidine 5'-nucleotidase: yjjG; 5'-nucleotidase / UDP-sugar diphosphatase: ushA.
* Deoxyuridine => dUMP. ATP + Deoxyuridine <=> ADP + dUMP (R02099, EC 2.7.1.21). Catalysed by thymidine kinase: tdk (G2583_1512).
* Deoxyuridine <=> Uracil. Deoxyuridine + Orthophosphate <=> Uracil + 2-Deoxy-D-ribose 1-phosphate (R02484, EC 2.4.2.3, 2.4.2.4). Catalysed by uridine phosphorylase: udp; thymidine phosphorylase: deoA (G2583_5242).
* dTMP => Thymidine. dTMP + H2O <=> Thymidine + Orthophosphate (R01569, EC 3.1.3.5, 3.1.3.89, 3.1.3.-). Catalysed by 5'-nucleotidase: nagD; 5'/3'-nucleotidase: surE; 5'-nucleotidase: yfdR; 5'-deoxynucleotidase: yfbR; pyrimidine 5'-nucleotidase: yjjG; 5'-nucleotidase / UDP-sugar diphosphatase: ushA.
* Thymidine => dTMP. ATP + Thymidine <=> ADP + dTMP (R01567, EC 2.7.1.21). Catalysed by thymidine kinase: tdk.
* dTMP => Thymine. dTMP + H2O <=> Thymine + 2-Deoxy-D-ribose 1-phosphate (R12956, EC 3.2.2.10). Catalysed by pyrimidine/purine-5'-nucleotide nucleosidase: ygdH.
* Thymidine <=> Thymine + 2-Deoxy-D-ribose 1-phosphate. Thymidine + Orthophosphate <=> Thymine + 2-Deoxy-D-ribose 1-phosphate (R01570, EC 2.4.2.2, 2.4.2.4). Catalysed by thymidine phosphorylase: deoA; purine/pyrimidine-nucleoside phosphorylase: yaiE.
* dTTP => dTMP. dTTP + H2O <=> dTMP + Diphosphate (R11323, EC 3.6.1.9, 3.6.1.-). Catalysed by nucleoside triphosphate diphosphatase: mazG (G2583_3433); nucleoside triphosphate pyrophosphatase: yhdE (G2583_3967).
* Ureidoacrylate => Aminoacrylate + Carbamate. Ureidoacrylate + H2O <=> Aminoacrylate + Carbamate (R09980, EC 3.5.1.110). Catalysed by ureidoacrylate peracid hydrolase: rutB.
* UTP => UMP. UTP + H2O <=> UMP + Diphosphate (R00662, EC 3.6.1.9, 3.6.1.-). Catalysed by nucleoside triphosphate diphosphatase: mazG; nucleoside triphosphate pyrophosphatase: yhdE; UTP pyrophosphatase: ygjP (G2583_3809).
* UTP => dUTP. UTP + Formate <=> dUTP + CO2 + H2O (R11635, EC 1.1.98.6). Catalysed by ribonucleoside-triphosphate reductase (formate): nrdD (G2583_5067).
* CTP => CMP. CTP + H2O <=> CMP + Diphosphate (R00515, EC 3.6.1.65, 3.6.1.9, 3.6.1.-). Catalysed by nucleoside triphosphate diphosphatase: mazG; nucleoside triphosphate pyrophosphatase: yhdE; (d)CTP diphosphatase: nudG (G2583_2205).
* CMP => Cytosine. CMP + H2O <=> Cytosine + D-Ribose 5-phosphate (R00510, EC 3.2.2.10). Catalysed by pyrimidine/purine-5'-nucleotide nucleosidase: ygdH.
* Cytosine => Uracil. Cytosine + H2O <=> Uracil + Ammonia (R00974, EC 3.5.4.1). Catalysed by cytosine/creatinine deaminase: codA (G2583_0448).
* Cytosine <=> Cytidine. Cytidine + Orthophosphate <=> Cytosine + alpha-D-Ribose 1-phosphate (R02296, EC 2.4.2.2). Catalysed by purine/pyrimidine-nucleoside phosphorylase: yaiE.
* Cytidine => CMP. ATP + Cytidine <=> ADP + CMP (R00513, EC 2.7.1.48). Catalysed by uridine kinase: udk.
* CMP => Cytidine. CMP + H2O <=> Cytidine + Orthophosphate (R00511, EC 3.1.3.5, 3.1.3.-). Catalysed by 5'-nucleotidase: nagD; 5'/3'-nucleotidase: surE; pyrimidine 5'-nucleotidase: yjjG; 5'-nucleotidase / UDP-sugar diphosphatase: ushA.
* Cytidine => CMP. UTP + Cytidine <=> UDP + CMP (R00516). Catalysed by uridine kinase: udk.
* CMP <=> CDP. ATP + CMP <=> ADP + CDP (R00512, EC 2.7.4.25). Catalysed by CMP/dCMP kinase: cmk (G2583_1145).
* dCTP => dCMP. dCTP + H2O <=> dCMP + Diphosphate (R01668, EC 3.6.1.65). Catalysed by (d)CTP diphosphatase: nudG.
* dCMP => Deoxycytidine. dCMP + H2O <=> Deoxycytidine + Orthophosphate (R01664, EC 3.1.3.5, 3.1.3.89, 3.1.3.-). Catalysed by 5'-nucleotidase: nagD; 5'/3'-nucleotidase: surE; 5'-nucleotidase: yfdR; 5'-deoxynucleotidase: yfbR; pyrimidine 5'-nucleotidase: yjjG; 5'-nucleotidase / UDP-sugar diphosphatase: ushA.
* dCMP <=> dCDP. ATP + dCMP <=> ADP + dCDP (R01665, EC 2.7.4.25). Catalysed by CMP/dCMP kinase: cmk.
* 2'-Deoxy-5-hydroxymethylcytidine-5'-diphosphate => 2'-Deoxy-5-hydroxymethylcytidine-5'-triphosphate. 2'-Deoxy-5-hydroxymethylcytidine-5'-diphosphate + ATP <=> 2'-Deoxy-5-hydroxymethylcytidine-5'-triphosphate + ADP (R00139, EC 2.7.4.6). Catalysed by nucleoside-diphosphate kinase: ndk.
* Deoxycytidine => Deoxyuridine. Deoxycytidine + H2O <=> Deoxyuridine + Ammonia (R02485, EC 3.5.4.5). Catalysed by cytidine deaminase: cdd (G2583_2686).
* dCTP => dUTP. dCTP + H2O <=> dUTP + Ammonia (R02325, EC 3.5.4.13). Catalysed by dCTP deaminase: dcd (G2583_2590).
* Cytidine => CMP. GTP + Cytidine <=> GDP + CMP (R00517, EC 2.7.1.48). Catalysed by uridine kinase: udk.
* Cytidine => CMP. dATP + Cytidine <=> dADP + CMP (R01548). Catalysed by uridine kinase: udk.
* Cytidine => Uridine. Cytidine + H2O <=> Uridine + Ammonia (R01878, EC 3.5.4.5). Catalysed by cytidine deaminase: cdd.
* Cytidine => CMP. dGTP + Cytidine <=> dGDP + CMP (R02091). Catalysed by uridine kinase: udk.
* Cytidine => Cytosine. Cytidine + H2O <=> Cytosine + D-Ribose (R02137, EC 3.2.2.8). Catalysed by pyrimidine-specific ribonucleoside hydrolase: rihA; ribosylpyrimidine nucleosidase: rihB; non-specific riboncleoside hydrolase: rihC.
* Cytidine => CMP. dCTP + Cytidine <=> dCDP + CMP (R02371). Catalysed by uridine kinase: udk.
* Cytidine => CMP. dUTP + Cytidine <=> dUDP + CMP (R02372). Catalysed by uridine kinase: udk.
* CTP => dCTP. CTP + Formate <=> dCTP + CO2 + H2O (R11636, EC 1.1.98.6). Catalysed by ribonucleoside-triphosphate reductase (formate): nrdD.
* 5-Methylcytosine => Thymine. 5-Methylcytosine + H2O <=> Thymine + Ammonia (R01411, EC 3.5.4.1). Catalysed by cytosine/creatinine deaminase: codA.
* Pseudouridine => Pseudouridine 5'-phosphate. ATP + Pseudouridine <=> ADP + Pseudouridine 5'-phosphate (R03315, EC 2.7.1.83). Catalysed by pseudouridine kinase: yeiC (G2583_2709).
* 2',3'-Cyclic UMP => 3'-UMP. 2',3'-Cyclic UMP + H2O <=> 3'-UMP (R03538, EC 3.1.4.16). Catalysed by 2',3'-cyclic-nucleotide 2'-phosphodiesterase / 3'-nucleotidase: cpdB (G2583_5043).
* 3'-UMP => Uridine. 3'-UMP + H2O <=> Uridine + Orthophosphate (R01877, EC 3.1.3.6). Catalysed by 2',3'-cyclic-nucleotide 2'-phosphodiesterase / 3'-nucleotidase: cpdB; 5'/3'-nucleotidase: surE.
* 2',3'-Cyclic CMP => 3'-CMP. 2',3'-Cyclic CMP + H2O <=> 3'-CMP (R03929, EC 3.1.4.16). Catalysed by 2',3'-cyclic-nucleotide 2'-phosphodiesterase / 3'-nucleotidase: cpdB.
* 3'-CMP => Cytidine. 3'-CMP + H2O <=> Cytidine + Orthophosphate (R02370, EC 3.1.3.6). Catalysed by 2',3'-cyclic-nucleotide 2'-phosphodiesterase / 3'-nucleotidase: cpdB; 5'/3'-nucleotidase: surE.

## Compounds on the reference map, across all species
UDP; DNA; RNA; CMP; CTP; L-Glutamine; UTP; Urea; beta-Alanine; UMP; Uracil; CDP; 5-Phospho-alpha-D-ribose 1-diphosphate; Carbamoyl phosphate; Thymine; Thymidine; 3-Oxopropanoate; dCMP; Orotate; Uridine; (S)-Dihydroorotate; dTDP; dTMP; dUMP; Cytosine; Malonate; 5,6-Dihydrouracil; N-Carbamoyl-L-aspartate; dCTP; dTTP; dUTP; Cytidine; Deoxyuridine; 2-Deoxy-D-ribose 1-phosphate; dCDP; Barbiturate; Deoxycytidine; 3',5'-Cyclic CMP; 3-Hydroxypropanoate; Orotidine 5'-phosphate; Pseudouridine 5'-phosphate; (R)-3-Amino-2-methylpropanoate; dUDP; 3'-UMP; Carbamate; Pseudouridine; Methylmalonate; 2',3'-Cyclic CMP; 2',3'-Cyclic UMP; 5-Methylcytosine; 3-Ureidopropionate; 5-Hydroxymethyldeoxycytidylate; 5-Methylbarbiturate; 3'-CMP; P1,P4-Bis(5'-uridyl) tetraphosphate; 2'-Deoxy-5-hydroxymethylcytidine-5'-diphosphate; 2'-Deoxy-5-hydroxymethylcytidine-5'-triphosphate; 3-Oxo-3-ureidopropanoate; (Z)-3-Ureidoacrylate peracid; (Z)-3-Peroxyaminoacrylate; Aminoacrylate; Ureidoacrylate; 3-Oxo-3-ureidoisobutyrate; (R)-5,6-Dihydrothymine; (R)-3-Ureidoisobutyrate; 3',5'-Cyclic UMP

This pathway is Pyrimidine metabolism - Escherichia coli O55:H7 CB9615 (EPEC).
KEGG pathway eok00240
Class: Metabolism > Nucleotide metabolism

## Modules complete in this genome
* De novo pyrimidine biosynthesis, glutamine (+ PRPP) => UMP (M00051)
* Pyrimidine ribonucleotide biosynthesis, UMP => UDP/UTP,CDP/CTP (M00052)
* Deoxyribonucleotide biosynthesis, ADP/GDP/CDP/UDP => dATP/dGTP/dCTP/dUTP (M00053)
* Pyrimidine deoxyribonucleotide biosynthesis, UDP => dTTP (M00938)
* Pyrimidine degradation, uracil => 3-hydroxypropanoate (M00939)

## Related pathways
* Pentose phosphate pathway; Arginine biosynthesis; Alanine, aspartate and glutamate metabolism; Valine, leucine and isoleucine degradation; beta-Alanine metabolism
